One subsystem of AGORA2 Salmonella enterica subsp enterica serovar Newport str SL254, a genome-scale metabolic model of Salmonella enterica subsp enterica serovar Newport str SL254, version 2.01: 8 reactions and 9 genes.

- alpha-L-Fucoside + H2O <=> L-fucose + alcohol in the cytosol. alpha-L-fucoside fucohydrolase, encoded by WP_000024788.1.
- CMP-N-acetyl-beta-neuraminate(2-) + alpha-N-acetylneuraminosyl-(2->3)-beta-D-galactosyl-(1->4)-beta-D-glucosylceramide(1-) <=> CMP + GD3 + H+ in the cytosol. CMP-N-acetylneuraminate:alpha-N-acetylneuraminyl-2,3-beta-D-galactoside alpha-2,8-N-acetylneuraminyltransferase, encoded by WP_000348076.1 or MB33_RS15965.
- alpha-N-Acetylneuraminyl-2,3-beta-D-galactosyl-R + CMP-N-acetyl-beta-neuraminate(2-) <=> alpha-N-Acetylneuraminyl-2,8-alpha-N-acetylneuraminyl-2,3-beta-D- galactosyl-R + CMP + H+ in the cytosol. CMP-N-acetylneuraminate:alpha-N-acetylneuraminyl-2,3-beta-D-galactoside alpha-2,8-N-acetylneuraminyltransferase, encoded by WP_000348076.1 or MB33_RS15965.
- N-acetylneuraminate + GT1b <=> GQ1 + H2O in the cytosol. Acylneuraminyl hydrolase, encoded by MB33_RS22175 or WP_000871555.1.
- N-acetylneuraminate + D-galactosyl-N-acylsphingosine + H+ <=> N-Acetylneuraminyl-Galactosylceramide + H2O in the cytosol. Acylneuraminyl hydrolase, encoded by WP_000871555.1 or MB33_RS22175.
- D-galactopyranose 1-phosphate + H2O <=> L-Galactose + phosphate in the cytosol. beta-L-galactose-1-phosphate phosphohydrolase, encoded by WP_000840121.1.
- Dolichyl phosphate D-mannose, human liver homolog + 10 H2O <=> dolichyl phosphate(2-) + 10 H+ + 10 D-Mannose in the cytosol. Dolichyl-beta-D-mannosyl-phosphate dolichylphosphohydrolase, encoded by WP_000595624.1.
- D-Galactosyl-1,4-beta-D-glucosyl-R + UDP-D-galactose(2-) <=> D-Galactosyl-1,3-beta-D-galactosyl-1,4-beta-D-glucosyl-R + H+ + UDP in the cytosol. UDP-alpha-D-galactose:D-galactosyl-(1->4)-beta-D-glucosyl-R 3-beta-galactosyltransferase, encoded by MB33_RS16980 or WP_000741216.1.

Subsystem: N-glycan degradation